One subsystem of Results_151015_negative_control_0.25_iMM904_NADcorrected_1127_FTHFLm_YPD_g_m_n_c (tlawrence3/Tasmanian-Devil), a genome-scale metabolic model of Saccharomyces cerevisiae S288C: 3 reactions and 2 genes.
The model file names no subsystems; reactions are grouped by the subsystem or pathway that their identifiers have in BiGG, VMH, KEGG or MetaCyc, so a group may be only a fragment of its pathway.

1. N acetyl g glutamyl phosphate reductase  irreversible  mitochondrial, EC 1.2.1.38
   N Acetyl L glutamyl 5 phosphate -> N Acetyl L glutamate 5 semialdehyde  (mitochondrion)
   Genes: ARG56 [YER069W]

2. Arginase, EC 3.5.3.1
   L_Arginine -> Ornithine + Urea  (cytosol)
   Genes: CAR1 [YPL111W]

3. HCO3 equilibration reaction, EC 4.2.1.1
   CO2 <-> Bicarbonate  (mitochondrion)

Genes: ARG56, CAR1

Subsystem: Urea cycle/amino group metabolism